iYL1228 strain model iKP_SF1197: Transport, Outer Membrane
Organism: Klebsiella pneumoniae strain iKP_SF1197
32 reactions and 20 genes.

1. 1,3-propanediol transporter via diffusion (extracellular to periplasm) (13PPDtex)
   1,3-Propanediol [extracellular space] <=> 1,3-Propanediol [periplasm]

2. 1,4-alpha-D-glucan transport via diffusion (extracellular to periplasm) irreversible (14GLUCANtexi), EC 2.4.1.161
   1,4-alpha-D-glucan [extracellular space] => 1,4-alpha-D-glucan [periplasm]
   Genes: KPSF_03960

3. Adenosine transport via diffusion (extracellular to periplasm) (ADNtex)
   Adenosine [extracellular space] <=> Adenosine [periplasm]
   Genes: KPSF_01073

4. Adenosylcobalimin transport via ton system (extermal) (ADOCBLtonex)
   Adenosylcobalamin [extracellular space] + H+ [periplasm] => Adenosylcobalamin [periplasm] + H+ [cytosol]
   Genes: KPSF_03842 and KPSF_02323 and KPSF_01876 and KPSF_02324

5. Cobinamide transport via ton system (extermal) (CBItonex)
   Cobinamide [extracellular space] + H+ [periplasm] => Cobinamide [periplasm] + H+ [cytosol]
   Genes: KPSF_03842 and KPSF_02323 and KPSF_01876 and KPSF_02324

6. Cob(1)alamin transport via ton system (extermal) (CBL1tonex)
   Cob(I)alamin [extracellular space] + H+ [periplasm] => Cob(I)alamin [periplasm] + H+ [cytosol]
   Genes: KPSF_03842 and KPSF_02323 and KPSF_01876 and KPSF_02324

7. Copper transport out via proton antiport (CUt3)
   Cu+ [cytosol] + H+ [extracellular space] => Cu+ [extracellular space] + H+ [cytosol]
   Genes: KPSF_05340 and KPSF_05342 and KPSF_05341 and KPSF_05339

8. Deoxyadenosine transport via diffusion (extracellular to periplasm) (DADNtex)
   Deoxyadenosine [extracellular space] <=> Deoxyadenosine [periplasm]
   Genes: KPSF_01073

9. Deoxycytidine transport via diffusion (extracellular to periplasm) (DCYTtex)
   Deoxycytidine [extracellular space] <=> Deoxycytidine [periplasm]
   Genes: KPSF_01073

10. Fatty acid (dodecanoate) transport via facilitated irreversible diffusion (extracellular to periplasm) (DDCAtexi)
   Dodecanoate (n-C12:0) [extracellular space] => Dodecanoate (n-C12:0) [periplasm]
   Genes: KPSF_00907

11. Deoxyuridine transport via diffusion (extracellular to periplasm) (DURItex)
   Deoxyuridine [extracellular space] <=> Deoxyuridine [periplasm]
   Genes: KPSF_01073

12. Ferric 2,3-dihydroxybenzoylserine transport via ton system (extracellular) (FE3DHBZStonex)
   Ferric 2,3-dihydroxybenzoylserine [extracellular space] + H+ [periplasm] => Ferric 2,3-dihydroxybenzoylserine [periplasm] + H+ [cytosol]
   Genes: (KPSF_02323 and KPSF_00775 and KPSF_01876 and KPSF_02324) or (KPSF_02323 and KPSF_01876 and KPSF_02471 and KPSF_02324)

13. Fe(III)hydroxamine transport via ton system (extracellular) (FE3HOXtonex)
   Fe(III)hydroxamate [extracellular space] + H+ [periplasm] => Fe(III)hydroxamate [periplasm] + H+ [cytosol]
   Genes: KPSF_02323 and KPSF_01876 and KPSF_02324 and KPSF_00268

14. Ferrichrome transport via ton system (extracellular) (FECRMtonex)
   Ferrichrome [extracellular space] + H+ [periplasm] => Ferrichrome [periplasm] + H+ [cytosol]
   Genes: KPSF_02323 and KPSF_01876 and KPSF_02324 and KPSF_00268

15. Fe-enterobactin transport via ton system (extracellular) (FEENTERtonex)
   Fe-enterobactin [extracellular space] + H+ [periplasm] => Fe-enterobactin [periplasm] + H+ [cytosol]
   Genes: KPSF_02323 and KPSF_01419 and KPSF_01876 and KPSF_02324

16. Ferroxamine transport via ton system (extracellular) (FEOXAMtonex)
   Generic ferrioxamine-Fe-III [extracellular space] + H+ [periplasm] => Generic ferrioxamine-Fe-III [periplasm] + H+ [cytosol]
   Genes: KPSF_02323 and KPSF_01876 and KPSF_02324 and KPSF_00268

17. Glucose transport via diffusion (extracellular to periplasm) (GLCtex_copy2)
   D-Glucose [extracellular space] => D-Glucose [periplasm]
   Genes: KPSF_03960

18. Guanine transport via diffusion (extracellular to periplasm) (GUAtex)
   Guanine [extracellular space] <=> Guanine [periplasm]
   Genes: KPSF_01073

19. H2O transport via diffusion (extracellular to periplasm) (H2Otex)
   H2O [extracellular space] <=> H2O [periplasm]
   Genes: KPSF_00990 or KPSF_02681 or KPSF_00818 or KPSF_05408 or KPSF_03094

20. Hexadecanoate transport via facilitated irreversible diffusion (extracellular to periplasm) (HDCAtexi)
   Hexadecanoate (n-C16:0) [extracellular space] => Hexadecanoate (n-C16:0) [periplasm]
   Genes: KPSF_00907

21. Hexadecenoate transport via facilitated irreversible diffusion (extracellular to periplasm) (HDCEAtexi)
   Hexadecenoate (n-C16:1) [extracellular space] => Hexadecenoate (n-C16:1) [periplasm]
   Genes: KPSF_00907

22. Inosine transport via diffusion (extracellular to periplasm) (INStex)
   Inosine [extracellular space] <=> Inosine [periplasm]
   Genes: KPSF_01073

23. Maltohexaose transport via diffusion (extracellular to periplasm) irreversible (MALTHXtexi)
   Maltohexaose [extracellular space] => Maltohexaose [periplasm]
   Genes: KPSF_03960

24. MaltopentaoseMaltotriose transport via diffusion (extracellular to periplasm) irreversible (MALTPTtexi)
   Maltopentaose [extracellular space] => Maltopentaose [periplasm]
   Genes: KPSF_03960

25. Maltotriose transport via diffusion (extracellular to periplasm) irreversible (MALTTRtexi)
   Maltotriose C18H32O16 [extracellular space] => Maltotriose C18H32O16 [periplasm]
   Genes: KPSF_03960

26. MaltotetraoseMaltotriose transport via diffusion (extracellular to periplasm) irreversible (MALTTTRtexi)
   Maltotetraose [extracellular space] => Maltotetraose [periplasm]
   Genes: KPSF_03960

27. MaltoseMaltotriose transport via diffusion (extracellular to periplasm) irreversible (MALTtexi)
   Maltose C12H22O11 [extracellular space] => Maltose C12H22O11 [periplasm]
   Genes: KPSF_03960

28. Octadecanoate transport via facilitated irreversible diffusion (extracellular to periplasm) (OCDCAtexi)
   Octadecanoate (n-C18:0) [extracellular space] => Octadecanoate (n-C18:0) [periplasm]
   Genes: KPSF_00907

29. Octadecenoate (n-C18:1) transport via facilitated irreversible diffusion (extracellular to periplasm) (OCDCEAtexi)
   Octadecenoate (n-C18:1) [extracellular space] => Octadecenoate (n-C18:1) [periplasm]
   Genes: KPSF_00907

30. Tetradecanoate transport via facilitated irreversible diffusion (extracellular to periplasm) (TTDCAtexi)
   Tetradecanoate (n-C14:0) [extracellular space] => Tetradecanoate (n-C14:0) [periplasm]
   Genes: KPSF_00907

31. Tetradecenoate transport via facilitated irreversible diffusion (extracellular to periplasm) (TTDCEAtexi)
   Tetradecenoate (n-C14:1) [extracellular space] => Tetradecenoate (n-C14:1) [periplasm]
   Genes: KPSF_00907

32. Uridine transport via diffusion (extracellular to periplasm) (URItex)
   Uridine [extracellular space] <=> Uridine [periplasm]
   Genes: KPSF_01073